Sphingoglycolipid metabolism in Saccharomyces cerevisiae S288C (part 1 of 2)
Subsystem of Model Exported from COBRA Toolbox (hongzhonglu/yeast_GEM_multi_omics_analysis), a genome-scale metabolic model of Saccharomyces cerevisiae S288C. It holds 170 reactions and 6 genes.

1. IPC synthase (PI (1-16:0, 2-16:1) ceramide-1 (C24))
   ceramide-1 (C24) + 1-phosphatidyl-1D-myo-inositol (1-16:0, 2-16:1) => inositol-P-ceramide A (C24) + diglyceride (1-16:0, 2-16:1)  (cytoplasm)
   Genes: KEI1 [YDR367W] and AUR1 [YKL004W]

2. MIPC synthase
   GDP-alpha-D-mannose + inositol-P-ceramide A (C24) => GDP + H+ + mannosylinositol phosphorylceramide A (C24)  (cytoplasm)
   Genes: (CSG2 [YBR036C] and CSH1 [YBR161W]) or (CSG2 [YBR036C] and SUR1 [YPL057C])
   Note: model.S(604,597) curated (PR #222)

3. inositolphosphotransferase (PI (1-16:0, 2-16:1) MIPC-A (C24))
   mannosylinositol phosphorylceramide A (C24) + 1-phosphatidyl-1D-myo-inositol (1-16:0, 2-16:1) => inositol phosphomannosylinositol phosphoceramide A (C24) + diglyceride (1-16:0, 2-16:1)  (cytoplasm)
   Genes: IPT1 [YDR072C]

4. inositolphosphotransferase (PI (1-16:1, 2-16:1) MIPC-A (C24))
   mannosylinositol phosphorylceramide A (C24) + 1-phosphatidyl-1D-myo-inositol (1-16:1, 2-16:1) => inositol phosphomannosylinositol phosphoceramide A (C24) + diglyceride (1-16:1, 2-16:1)  (cytoplasm)
   Genes: IPT1 [YDR072C]

5. inositolphosphotransferase (PI (1-18:0, 2-16:1) MIPC-A (C24))
   mannosylinositol phosphorylceramide A (C24) + 1-phosphatidyl-1D-myo-inositol (1-18:0, 2-16:1) => inositol phosphomannosylinositol phosphoceramide A (C24) + diglyceride (1-18:0, 2-16:1)  (cytoplasm)
   Genes: IPT1 [YDR072C]

6. inositolphosphotransferase (PI (1-18:1, 2-16:1) MIPC-A (C24))
   mannosylinositol phosphorylceramide A (C24) + 1-phosphatidyl-1D-myo-inositol (1-18:1, 2-16:1) => inositol phosphomannosylinositol phosphoceramide A (C24) + diglyceride (1-18:1, 2-16:1)  (cytoplasm)
   Genes: IPT1 [YDR072C]

7. inositolphosphotransferase (PI (1-16:0, 2-18:1) MIPC-A (C24))
   mannosylinositol phosphorylceramide A (C24) + 1-phosphatidyl-1D-myo-inositol (1-16:0, 2-18:1) => inositol phosphomannosylinositol phosphoceramide A (C24) + diglyceride (1-16:0, 2-18:1)  (cytoplasm)
   Genes: IPT1 [YDR072C]

8. inositolphosphotransferase (PI (1-16:1, 2-18:1) MIPC-A (C24))
   mannosylinositol phosphorylceramide A (C24) + 1-phosphatidyl-1D-myo-inositol (1-16:1, 2-18:1) => inositol phosphomannosylinositol phosphoceramide A (C24) + diglyceride (1-16:1, 2-18:1)  (cytoplasm)
   Genes: IPT1 [YDR072C]

9. inositolphosphotransferase (PI (1-18:0, 2-18:1) MIPC-A (C24))
   mannosylinositol phosphorylceramide A (C24) + 1-phosphatidyl-1D-myo-inositol (1-18:0, 2-18:1) => inositol phosphomannosylinositol phosphoceramide A (C24) + diglyceride (1-18:0, 2-18:1)  (cytoplasm)
   Genes: IPT1 [YDR072C]

10. inositolphosphotransferase (PI (1-18:1, 2-18:1) MIPC-A (C24))
   mannosylinositol phosphorylceramide A (C24) + 1-phosphatidyl-1D-myo-inositol (1-18:1, 2-18:1) => inositol phosphomannosylinositol phosphoceramide A (C24) + diglyceride (1-18:1, 2-18:1)  (cytoplasm)
   Genes: IPT1 [YDR072C]

11. IPC synthase (PI (1-16:1, 2-16:1) ceramide-1 (C24))
   ceramide-1 (C24) + 1-phosphatidyl-1D-myo-inositol (1-16:1, 2-16:1) => inositol-P-ceramide A (C24) + diglyceride (1-16:1, 2-16:1)  (cytoplasm)
   Genes: KEI1 [YDR367W] and AUR1 [YKL004W]

12. IPC synthase (PI (1-18:0, 2-16:1) ceramide-1 (C24))
   ceramide-1 (C24) + 1-phosphatidyl-1D-myo-inositol (1-18:0, 2-16:1) => inositol-P-ceramide A (C24) + diglyceride (1-18:0, 2-16:1)  (cytoplasm)
   Genes: KEI1 [YDR367W] and AUR1 [YKL004W]

13. IPC synthase (PI (1-18:1, 2-16:1) ceramide-1 (C24))
   ceramide-1 (C24) + 1-phosphatidyl-1D-myo-inositol (1-18:1, 2-16:1) => inositol-P-ceramide A (C24) + diglyceride (1-18:1, 2-16:1)  (cytoplasm)
   Genes: KEI1 [YDR367W] and AUR1 [YKL004W]

14. IPC synthase (PI (1-16:0, 2-18:1) ceramide-1 (C24))
   ceramide-1 (C24) + 1-phosphatidyl-1D-myo-inositol (1-16:0, 2-18:1) => inositol-P-ceramide A (C24) + diglyceride (1-16:0, 2-18:1)  (cytoplasm)
   Genes: KEI1 [YDR367W] and AUR1 [YKL004W]

15. IPC synthase (PI (1-16:1, 2-18:1) ceramide-1 (C24))
   ceramide-1 (C24) + 1-phosphatidyl-1D-myo-inositol (1-16:1, 2-18:1) => inositol-P-ceramide A (C24) + diglyceride (1-16:1, 2-18:1)  (cytoplasm)
   Genes: KEI1 [YDR367W] and AUR1 [YKL004W]

16. IPC synthase (PI (1-18:0, 2-18:1) ceramide-1 (C24))
   ceramide-1 (C24) + 1-phosphatidyl-1D-myo-inositol (1-18:0, 2-18:1) => inositol-P-ceramide A (C24) + diglyceride (1-18:0, 2-18:1)  (cytoplasm)
   Genes: KEI1 [YDR367W] and AUR1 [YKL004W]

17. IPC synthase (PI (1-18:1, 2-18:1) ceramide-1 (C24))
   ceramide-1 (C24) + 1-phosphatidyl-1D-myo-inositol (1-18:1, 2-18:1) => inositol-P-ceramide A (C24) + diglyceride (1-18:1, 2-18:1)  (cytoplasm)
   Genes: KEI1 [YDR367W] and AUR1 [YKL004W]

18. IPC synthase (PI (1-16:0, 2-16:1) ceramide-1 (C26))
   ceramide-1 (C26) + 1-phosphatidyl-1D-myo-inositol (1-16:0, 2-16:1) => inositol-P-ceramide A (C26) + diglyceride (1-16:0, 2-16:1)  (cytoplasm)
   Genes: KEI1 [YDR367W] and AUR1 [YKL004W]

19. MIPC synthase
   GDP-alpha-D-mannose + inositol-P-ceramide A (C26) => GDP + H+ + mannosylinositol phosphorylceramide A (C26)  (cytoplasm)
   Genes: (CSG2 [YBR036C] and CSH1 [YBR161W]) or (CSG2 [YBR036C] and SUR1 [YPL057C])
   Note: model.S(604,598) curated (PR #222)

20. inositolphosphotransferase (PI (1-16:0, 2-16:1) MIPC-A (C26))
   mannosylinositol phosphorylceramide A (C26) + 1-phosphatidyl-1D-myo-inositol (1-16:0, 2-16:1) => inositol phosphomannosylinositol phosphoceramide A (C26) + diglyceride (1-16:0, 2-16:1)  (cytoplasm)
   Genes: IPT1 [YDR072C]

21. inositolphosphotransferase (PI (1-16:1, 2-16:1) MIPC-A (C26))
   mannosylinositol phosphorylceramide A (C26) + 1-phosphatidyl-1D-myo-inositol (1-16:1, 2-16:1) => inositol phosphomannosylinositol phosphoceramide A (C26) + diglyceride (1-16:1, 2-16:1)  (cytoplasm)
   Genes: IPT1 [YDR072C]

22. inositolphosphotransferase (PI (1-18:0, 2-16:1) MIPC-A (C26))
   mannosylinositol phosphorylceramide A (C26) + 1-phosphatidyl-1D-myo-inositol (1-18:0, 2-16:1) => inositol phosphomannosylinositol phosphoceramide A (C26) + diglyceride (1-18:0, 2-16:1)  (cytoplasm)
   Genes: IPT1 [YDR072C]

23. inositolphosphotransferase (PI (1-18:1, 2-16:1) MIPC-A (C26))
   mannosylinositol phosphorylceramide A (C26) + 1-phosphatidyl-1D-myo-inositol (1-18:1, 2-16:1) => inositol phosphomannosylinositol phosphoceramide A (C26) + diglyceride (1-18:1, 2-16:1)  (cytoplasm)
   Genes: IPT1 [YDR072C]

24. inositolphosphotransferase (PI (1-16:0, 2-18:1) MIPC-A (C26))
   mannosylinositol phosphorylceramide A (C26) + 1-phosphatidyl-1D-myo-inositol (1-16:0, 2-18:1) => inositol phosphomannosylinositol phosphoceramide A (C26) + diglyceride (1-16:0, 2-18:1)  (cytoplasm)
   Genes: IPT1 [YDR072C]

25. inositolphosphotransferase (PI (1-16:1, 2-18:1) MIPC-A (C26))
   mannosylinositol phosphorylceramide A (C26) + 1-phosphatidyl-1D-myo-inositol (1-16:1, 2-18:1) => inositol phosphomannosylinositol phosphoceramide A (C26) + diglyceride (1-16:1, 2-18:1)  (cytoplasm)
   Genes: IPT1 [YDR072C]

26. inositolphosphotransferase (PI (1-18:0, 2-18:1) MIPC-A (C26))
   mannosylinositol phosphorylceramide A (C26) + 1-phosphatidyl-1D-myo-inositol (1-18:0, 2-18:1) => inositol phosphomannosylinositol phosphoceramide A (C26) + diglyceride (1-18:0, 2-18:1)  (cytoplasm)
   Genes: IPT1 [YDR072C]

27. inositolphosphotransferase (PI (1-18:1, 2-18:1) MIPC-A (C26))
   mannosylinositol phosphorylceramide A (C26) + 1-phosphatidyl-1D-myo-inositol (1-18:1, 2-18:1) => inositol phosphomannosylinositol phosphoceramide A (C26) + diglyceride (1-18:1, 2-18:1)  (cytoplasm)
   Genes: IPT1 [YDR072C]

28. IPC synthase (PI (1-16:1, 2-16:1) ceramide-1 (C26))
   ceramide-1 (C26) + 1-phosphatidyl-1D-myo-inositol (1-16:1, 2-16:1) => inositol-P-ceramide A (C26) + diglyceride (1-16:1, 2-16:1)  (cytoplasm)
   Genes: KEI1 [YDR367W] and AUR1 [YKL004W]

29. IPC synthase (PI (1-18:0, 2-16:1) ceramide-1 (C26))
   ceramide-1 (C26) + 1-phosphatidyl-1D-myo-inositol (1-18:0, 2-16:1) => inositol-P-ceramide A (C26) + diglyceride (1-18:0, 2-16:1)  (cytoplasm)
   Genes: KEI1 [YDR367W] and AUR1 [YKL004W]

30. IPC synthase (PI (1-18:1, 2-16:1) ceramide-1 (C26))
   ceramide-1 (C26) + 1-phosphatidyl-1D-myo-inositol (1-18:1, 2-16:1) => inositol-P-ceramide A (C26) + diglyceride (1-18:1, 2-16:1)  (cytoplasm)
   Genes: KEI1 [YDR367W] and AUR1 [YKL004W]

31. IPC synthase (PI (1-16:0, 2-18:1) ceramide-1 (C26))
   ceramide-1 (C26) + 1-phosphatidyl-1D-myo-inositol (1-16:0, 2-18:1) => inositol-P-ceramide A (C26) + diglyceride (1-16:0, 2-18:1)  (cytoplasm)
   Genes: KEI1 [YDR367W] and AUR1 [YKL004W]

32. IPC synthase (PI (1-16:1, 2-18:1) ceramide-1 (C26))
   ceramide-1 (C26) + 1-phosphatidyl-1D-myo-inositol (1-16:1, 2-18:1) => inositol-P-ceramide A (C26) + diglyceride (1-16:1, 2-18:1)  (cytoplasm)
   Genes: KEI1 [YDR367W] and AUR1 [YKL004W]

33. IPC synthase (PI (1-18:0, 2-18:1) ceramide-1 (C26))
   ceramide-1 (C26) + 1-phosphatidyl-1D-myo-inositol (1-18:0, 2-18:1) => inositol-P-ceramide A (C26) + diglyceride (1-18:0, 2-18:1)  (cytoplasm)
   Genes: KEI1 [YDR367W] and AUR1 [YKL004W]

34. IPC synthase (PI (1-18:1, 2-18:1) ceramide-1 (C26))
   ceramide-1 (C26) + 1-phosphatidyl-1D-myo-inositol (1-18:1, 2-18:1) => inositol-P-ceramide A (C26) + diglyceride (1-18:1, 2-18:1)  (cytoplasm)
   Genes: KEI1 [YDR367W] and AUR1 [YKL004W]

35. IPC synthase (PI (1-16:0, 2-16:1) ceramide-2' (C24))
   ceramide-2' (C24) + 1-phosphatidyl-1D-myo-inositol (1-16:0, 2-16:1) => inositol-P-ceramide B' (C24) + diglyceride (1-16:0, 2-16:1)  (cytoplasm)
   Genes: KEI1 [YDR367W] and AUR1 [YKL004W]

36. MIPC synthase
   GDP-alpha-D-mannose + inositol-P-ceramide B' (C24) => GDP + H+ + mannosylinositol phosphorylceramide B' (C24)  (cytoplasm)
   Genes: (CSG2 [YBR036C] and CSH1 [YBR161W]) or (CSG2 [YBR036C] and SUR1 [YPL057C])
   Note: model.S(604,599) curated (PR #222)

37. inositolphosphotransferase (PI (1-16:0, 2-16:1) MIPC-B' (C24))
   mannosylinositol phosphorylceramide B' (C24) + 1-phosphatidyl-1D-myo-inositol (1-16:0, 2-16:1) => inositol phosphomannosylinositol phosphoceramide B' (C24) + diglyceride (1-16:0, 2-16:1)  (cytoplasm)
   Genes: IPT1 [YDR072C]

38. inositolphosphotransferase (PI (1-16:1, 2-16:1) MIPC-B' (C24))
   mannosylinositol phosphorylceramide B' (C24) + 1-phosphatidyl-1D-myo-inositol (1-16:1, 2-16:1) => inositol phosphomannosylinositol phosphoceramide B' (C24) + diglyceride (1-16:1, 2-16:1)  (cytoplasm)
   Genes: IPT1 [YDR072C]

39. inositolphosphotransferase (PI (1-18:0, 2-16:1) MIPC-B' (C24))
   mannosylinositol phosphorylceramide B' (C24) + 1-phosphatidyl-1D-myo-inositol (1-18:0, 2-16:1) => inositol phosphomannosylinositol phosphoceramide B' (C24) + diglyceride (1-18:0, 2-16:1)  (cytoplasm)
   Genes: IPT1 [YDR072C]

40. inositolphosphotransferase (PI (1-18:1, 2-16:1) MIPC-B' (C24))
   mannosylinositol phosphorylceramide B' (C24) + 1-phosphatidyl-1D-myo-inositol (1-18:1, 2-16:1) => inositol phosphomannosylinositol phosphoceramide B' (C24) + diglyceride (1-18:1, 2-16:1)  (cytoplasm)
   Genes: IPT1 [YDR072C]

41. inositolphosphotransferase (PI (1-16:0, 2-18:1) MIPC-B' (C24))
   mannosylinositol phosphorylceramide B' (C24) + 1-phosphatidyl-1D-myo-inositol (1-16:0, 2-18:1) => inositol phosphomannosylinositol phosphoceramide B' (C24) + diglyceride (1-16:0, 2-18:1)  (cytoplasm)
   Genes: IPT1 [YDR072C]

42. inositolphosphotransferase (PI (1-16:1, 2-18:1) MIPC-B' (C24))
   mannosylinositol phosphorylceramide B' (C24) + 1-phosphatidyl-1D-myo-inositol (1-16:1, 2-18:1) => inositol phosphomannosylinositol phosphoceramide B' (C24) + diglyceride (1-16:1, 2-18:1)  (cytoplasm)
   Genes: IPT1 [YDR072C]

43. inositolphosphotransferase (PI (1-18:0, 2-18:1) MIPC-B' (C24))
   mannosylinositol phosphorylceramide B' (C24) + 1-phosphatidyl-1D-myo-inositol (1-18:0, 2-18:1) => inositol phosphomannosylinositol phosphoceramide B' (C24) + diglyceride (1-18:0, 2-18:1)  (cytoplasm)
   Genes: IPT1 [YDR072C]

44. inositolphosphotransferase (PI (1-18:1, 2-18:1) MIPC-B' (C24))
   mannosylinositol phosphorylceramide B' (C24) + 1-phosphatidyl-1D-myo-inositol (1-18:1, 2-18:1) => inositol phosphomannosylinositol phosphoceramide B' (C24) + diglyceride (1-18:1, 2-18:1)  (cytoplasm)
   Genes: IPT1 [YDR072C]

45. IPC synthase (PI (1-16:1, 2-16:1) ceramide-2' (C24))
   ceramide-2' (C24) + 1-phosphatidyl-1D-myo-inositol (1-16:1, 2-16:1) => inositol-P-ceramide B' (C24) + diglyceride (1-16:1, 2-16:1)  (cytoplasm)
   Genes: KEI1 [YDR367W] and AUR1 [YKL004W]

46. IPC synthase (PI (1-18:0, 2-16:1) ceramide-2' (C24))
   ceramide-2' (C24) + 1-phosphatidyl-1D-myo-inositol (1-18:0, 2-16:1) => inositol-P-ceramide B' (C24) + diglyceride (1-18:0, 2-16:1)  (cytoplasm)
   Genes: KEI1 [YDR367W] and AUR1 [YKL004W]

47. IPC synthase (PI (1-18:1, 2-16:1) ceramide-2' (C24))
   ceramide-2' (C24) + 1-phosphatidyl-1D-myo-inositol (1-18:1, 2-16:1) => inositol-P-ceramide B' (C24) + diglyceride (1-18:1, 2-16:1)  (cytoplasm)
   Genes: KEI1 [YDR367W] and AUR1 [YKL004W]

48. IPC synthase (PI (1-16:0, 2-18:1) ceramide-2' (C24))
   ceramide-2' (C24) + 1-phosphatidyl-1D-myo-inositol (1-16:0, 2-18:1) => inositol-P-ceramide B' (C24) + diglyceride (1-16:0, 2-18:1)  (cytoplasm)
   Genes: KEI1 [YDR367W] and AUR1 [YKL004W]

49. IPC synthase (PI (1-16:1, 2-18:1) ceramide-2' (C24))
   ceramide-2' (C24) + 1-phosphatidyl-1D-myo-inositol (1-16:1, 2-18:1) => inositol-P-ceramide B' (C24) + diglyceride (1-16:1, 2-18:1)  (cytoplasm)
   Genes: KEI1 [YDR367W] and AUR1 [YKL004W]

50. IPC synthase (PI (1-18:0, 2-18:1) ceramide-2' (C24))
   ceramide-2' (C24) + 1-phosphatidyl-1D-myo-inositol (1-18:0, 2-18:1) => inositol-P-ceramide B' (C24) + diglyceride (1-18:0, 2-18:1)  (cytoplasm)
   Genes: KEI1 [YDR367W] and AUR1 [YKL004W]

51. IPC synthase (PI (1-18:1, 2-18:1) ceramide-2' (C24))
   ceramide-2' (C24) + 1-phosphatidyl-1D-myo-inositol (1-18:1, 2-18:1) => inositol-P-ceramide B' (C24) + diglyceride (1-18:1, 2-18:1)  (cytoplasm)
   Genes: KEI1 [YDR367W] and AUR1 [YKL004W]

52. IPC synthase (PI (1-16:0, 2-16:1) ceramide-2' (C26))
   ceramide-2' (C26) + 1-phosphatidyl-1D-myo-inositol (1-16:0, 2-16:1) => inositol-P-ceramide B' (C26) + diglyceride (1-16:0, 2-16:1)  (cytoplasm)
   Genes: KEI1 [YDR367W] and AUR1 [YKL004W]

53. MIPC synthase
   GDP-alpha-D-mannose + inositol-P-ceramide B' (C26) => GDP + H+ + mannosylinositol phosphorylceramide B' (C26)  (cytoplasm)
   Genes: (CSG2 [YBR036C] and CSH1 [YBR161W]) or (CSG2 [YBR036C] and SUR1 [YPL057C])
   Note: model.S(604,600) curated (PR #222)

54. inositolphosphotransferase (PI (1-16:0, 2-16:1) MIPC-B' (C26))
   mannosylinositol phosphorylceramide B' (C26) + 1-phosphatidyl-1D-myo-inositol (1-16:0, 2-16:1) => inositol phosphomannosylinositol phosphoceramide B' (C26) + diglyceride (1-16:0, 2-16:1)  (cytoplasm)
   Genes: IPT1 [YDR072C]

55. inositolphosphotransferase (PI (1-16:1, 2-16:1) MIPC-B' (C26))
   mannosylinositol phosphorylceramide B' (C26) + 1-phosphatidyl-1D-myo-inositol (1-16:1, 2-16:1) => inositol phosphomannosylinositol phosphoceramide B' (C26) + diglyceride (1-16:1, 2-16:1)  (cytoplasm)
   Genes: IPT1 [YDR072C]

56. inositolphosphotransferase (PI (1-18:0, 2-16:1) MIPC-B' (C26))
   mannosylinositol phosphorylceramide B' (C26) + 1-phosphatidyl-1D-myo-inositol (1-18:0, 2-16:1) => inositol phosphomannosylinositol phosphoceramide B' (C26) + diglyceride (1-18:0, 2-16:1)  (cytoplasm)
   Genes: IPT1 [YDR072C]

57. inositolphosphotransferase (PI (1-18:1, 2-16:1) MIPC-B' (C26))
   mannosylinositol phosphorylceramide B' (C26) + 1-phosphatidyl-1D-myo-inositol (1-18:1, 2-16:1) => inositol phosphomannosylinositol phosphoceramide B' (C26) + diglyceride (1-18:1, 2-16:1)  (cytoplasm)
   Genes: IPT1 [YDR072C]

58. inositolphosphotransferase (PI (1-16:0, 2-18:1) MIPC-B' (C26))
   mannosylinositol phosphorylceramide B' (C26) + 1-phosphatidyl-1D-myo-inositol (1-16:0, 2-18:1) => inositol phosphomannosylinositol phosphoceramide B' (C26) + diglyceride (1-16:0, 2-18:1)  (cytoplasm)
   Genes: IPT1 [YDR072C]

59. inositolphosphotransferase (PI (1-16:1, 2-18:1) MIPC-B' (C26))
   mannosylinositol phosphorylceramide B' (C26) + 1-phosphatidyl-1D-myo-inositol (1-16:1, 2-18:1) => inositol phosphomannosylinositol phosphoceramide B' (C26) + diglyceride (1-16:1, 2-18:1)  (cytoplasm)
   Genes: IPT1 [YDR072C]

60. inositolphosphotransferase (PI (1-18:0, 2-18:1) MIPC-B' (C26))
   mannosylinositol phosphorylceramide B' (C26) + 1-phosphatidyl-1D-myo-inositol (1-18:0, 2-18:1) => inositol phosphomannosylinositol phosphoceramide B' (C26) + diglyceride (1-18:0, 2-18:1)  (cytoplasm)
   Genes: IPT1 [YDR072C]

61. inositolphosphotransferase (PI (1-18:1, 2-18:1) MIPC-B' (C26))
   mannosylinositol phosphorylceramide B' (C26) + 1-phosphatidyl-1D-myo-inositol (1-18:1, 2-18:1) => inositol phosphomannosylinositol phosphoceramide B' (C26) + diglyceride (1-18:1, 2-18:1)  (cytoplasm)
   Genes: IPT1 [YDR072C]

62. IPC synthase (PI (1-16:1, 2-16:1) ceramide-2' (C26))
   ceramide-2' (C26) + 1-phosphatidyl-1D-myo-inositol (1-16:1, 2-16:1) => inositol-P-ceramide B' (C26) + diglyceride (1-16:1, 2-16:1)  (cytoplasm)
   Genes: KEI1 [YDR367W] and AUR1 [YKL004W]

63. IPC synthase (PI (1-18:0, 2-16:1) ceramide-2' (C26))
   ceramide-2' (C26) + 1-phosphatidyl-1D-myo-inositol (1-18:0, 2-16:1) => inositol-P-ceramide B' (C26) + diglyceride (1-18:0, 2-16:1)  (cytoplasm)
   Genes: KEI1 [YDR367W] and AUR1 [YKL004W]

64. IPC synthase (PI (1-18:1, 2-16:1) ceramide-2' (C26))
   ceramide-2' (C26) + 1-phosphatidyl-1D-myo-inositol (1-18:1, 2-16:1) => inositol-P-ceramide B' (C26) + diglyceride (1-18:1, 2-16:1)  (cytoplasm)
   Genes: KEI1 [YDR367W] and AUR1 [YKL004W]

65. IPC synthase (PI (1-16:0, 2-18:1) ceramide-2' (C26))
   ceramide-2' (C26) + 1-phosphatidyl-1D-myo-inositol (1-16:0, 2-18:1) => inositol-P-ceramide B' (C26) + diglyceride (1-16:0, 2-18:1)  (cytoplasm)
   Genes: KEI1 [YDR367W] and AUR1 [YKL004W]

66. IPC synthase (PI (1-16:1, 2-18:1) ceramide-2' (C26))
   ceramide-2' (C26) + 1-phosphatidyl-1D-myo-inositol (1-16:1, 2-18:1) => inositol-P-ceramide B' (C26) + diglyceride (1-16:1, 2-18:1)  (cytoplasm)
   Genes: KEI1 [YDR367W] and AUR1 [YKL004W]

67. IPC synthase (PI (1-18:0, 2-18:1) ceramide-2' (C26))
   ceramide-2' (C26) + 1-phosphatidyl-1D-myo-inositol (1-18:0, 2-18:1) => inositol-P-ceramide B' (C26) + diglyceride (1-18:0, 2-18:1)  (cytoplasm)
   Genes: KEI1 [YDR367W] and AUR1 [YKL004W]

68. IPC synthase (PI (1-18:1, 2-18:1) ceramide-2' (C26))
   ceramide-2' (C26) + 1-phosphatidyl-1D-myo-inositol (1-18:1, 2-18:1) => inositol-P-ceramide B' (C26) + diglyceride (1-18:1, 2-18:1)  (cytoplasm)
   Genes: KEI1 [YDR367W] and AUR1 [YKL004W]

69. IPC synthase (PI (1-16:0, 2-16:1) ceramide-2 (C24))
   ceramide-2 (C24) + 1-phosphatidyl-1D-myo-inositol (1-16:0, 2-16:1) => inositol-P-ceramide B (C24) + diglyceride (1-16:0, 2-16:1)  (cytoplasm)
   Genes: KEI1 [YDR367W] and AUR1 [YKL004W]

70. MIPC synthase
   GDP-alpha-D-mannose + inositol-P-ceramide B (C24) => GDP + H+ + mannosylinositol phosphorylceramide B (C24)  (cytoplasm)
   Genes: (CSG2 [YBR036C] and CSH1 [YBR161W]) or (CSG2 [YBR036C] and SUR1 [YPL057C])
   Note: model.S(604,601) curated (PR #222)

71. inositolphosphotransferase (PI (1-16:0, 2-16:1) MIPC-B (C24))
   mannosylinositol phosphorylceramide B (C24) + 1-phosphatidyl-1D-myo-inositol (1-16:0, 2-16:1) => inositol phosphomannosylinositol phosphoceramide B (C24) + diglyceride (1-16:0, 2-16:1)  (cytoplasm)
   Genes: IPT1 [YDR072C]

72. inositolphosphotransferase (PI (1-16:1, 2-16:1) MIPC-B (C24))
   mannosylinositol phosphorylceramide B (C24) + 1-phosphatidyl-1D-myo-inositol (1-16:1, 2-16:1) => inositol phosphomannosylinositol phosphoceramide B (C24) + diglyceride (1-16:1, 2-16:1)  (cytoplasm)
   Genes: IPT1 [YDR072C]

73. inositolphosphotransferase (PI (1-18:0, 2-16:1) MIPC-B (C24))
   mannosylinositol phosphorylceramide B (C24) + 1-phosphatidyl-1D-myo-inositol (1-18:0, 2-16:1) => inositol phosphomannosylinositol phosphoceramide B (C24) + diglyceride (1-18:0, 2-16:1)  (cytoplasm)
   Genes: IPT1 [YDR072C]

74. inositolphosphotransferase (PI (1-18:1, 2-16:1) MIPC-B (C24))
   mannosylinositol phosphorylceramide B (C24) + 1-phosphatidyl-1D-myo-inositol (1-18:1, 2-16:1) => inositol phosphomannosylinositol phosphoceramide B (C24) + diglyceride (1-18:1, 2-16:1)  (cytoplasm)
   Genes: IPT1 [YDR072C]

75. inositolphosphotransferase (PI (1-16:0, 2-18:1) MIPC-B (C24))
   mannosylinositol phosphorylceramide B (C24) + 1-phosphatidyl-1D-myo-inositol (1-16:0, 2-18:1) => inositol phosphomannosylinositol phosphoceramide B (C24) + diglyceride (1-16:0, 2-18:1)  (cytoplasm)
   Genes: IPT1 [YDR072C]

76. inositolphosphotransferase (PI (1-16:1, 2-18:1) MIPC-B (C24))
   mannosylinositol phosphorylceramide B (C24) + 1-phosphatidyl-1D-myo-inositol (1-16:1, 2-18:1) => inositol phosphomannosylinositol phosphoceramide B (C24) + diglyceride (1-16:1, 2-18:1)  (cytoplasm)
   Genes: IPT1 [YDR072C]

77. inositolphosphotransferase (PI (1-18:0, 2-18:1) MIPC-B (C24))
   mannosylinositol phosphorylceramide B (C24) + 1-phosphatidyl-1D-myo-inositol (1-18:0, 2-18:1) => inositol phosphomannosylinositol phosphoceramide B (C24) + diglyceride (1-18:0, 2-18:1)  (cytoplasm)
   Genes: IPT1 [YDR072C]

78. inositolphosphotransferase (PI (1-18:1, 2-18:1) MIPC-B (C24))
   mannosylinositol phosphorylceramide B (C24) + 1-phosphatidyl-1D-myo-inositol (1-18:1, 2-18:1) => inositol phosphomannosylinositol phosphoceramide B (C24) + diglyceride (1-18:1, 2-18:1)  (cytoplasm)
   Genes: IPT1 [YDR072C]

79. IPC synthase (PI (1-16:1, 2-16:1) ceramide-2 (C24))
   ceramide-2 (C24) + 1-phosphatidyl-1D-myo-inositol (1-16:1, 2-16:1) => inositol-P-ceramide B (C24) + diglyceride (1-16:1, 2-16:1)  (cytoplasm)
   Genes: KEI1 [YDR367W] and AUR1 [YKL004W]

80. IPC synthase (PI (1-18:0, 2-16:1) ceramide-2 (C24))
   ceramide-2 (C24) + 1-phosphatidyl-1D-myo-inositol (1-18:0, 2-16:1) => inositol-P-ceramide B (C24) + diglyceride (1-18:0, 2-16:1)  (cytoplasm)
   Genes: KEI1 [YDR367W] and AUR1 [YKL004W]

81. IPC synthase (PI (1-18:1, 2-16:1) ceramide-2 (C24))
   ceramide-2 (C24) + 1-phosphatidyl-1D-myo-inositol (1-18:1, 2-16:1) => inositol-P-ceramide B (C24) + diglyceride (1-18:1, 2-16:1)  (cytoplasm)
   Genes: KEI1 [YDR367W] and AUR1 [YKL004W]

82. IPC synthase (PI (1-16:0, 2-18:1) ceramide-2 (C24))
   ceramide-2 (C24) + 1-phosphatidyl-1D-myo-inositol (1-16:0, 2-18:1) => inositol-P-ceramide B (C24) + diglyceride (1-16:0, 2-18:1)  (cytoplasm)
   Genes: KEI1 [YDR367W] and AUR1 [YKL004W]

83. IPC synthase (PI (1-16:1, 2-18:1) ceramide-2 (C24))
   ceramide-2 (C24) + 1-phosphatidyl-1D-myo-inositol (1-16:1, 2-18:1) => inositol-P-ceramide B (C24) + diglyceride (1-16:1, 2-18:1)  (cytoplasm)
   Genes: KEI1 [YDR367W] and AUR1 [YKL004W]

84. IPC synthase (PI (1-18:0, 2-18:1) ceramide-2 (C24))
   ceramide-2 (C24) + 1-phosphatidyl-1D-myo-inositol (1-18:0, 2-18:1) => inositol-P-ceramide B (C24) + diglyceride (1-18:0, 2-18:1)  (cytoplasm)
   Genes: KEI1 [YDR367W] and AUR1 [YKL004W]

85. IPC synthase (PI (1-18:1, 2-18:1) ceramide-2 (C24))
   ceramide-2 (C24) + 1-phosphatidyl-1D-myo-inositol (1-18:1, 2-18:1) => inositol-P-ceramide B (C24) + diglyceride (1-18:1, 2-18:1)  (cytoplasm)
   Genes: KEI1 [YDR367W] and AUR1 [YKL004W]